A KEGG organism pathway
Organism: Rhizobium sp. S41 (Prokaryotes > Bacteria > Alphaproteobacteria > Rhizobium)
Genes are placed on KEGG's reference pathway by orthology. The organism may not use every step.

## Reactions
  UDP-glucose <=> UDP-glucuronate. UDP-glucose + H2O + 2 NAD+ <=> UDP-glucuronate + 2 NADH + 2 H+ (R00286, EC 1.1.1.22). Catalysed by UDPglucose 6-dehydrogenase: BA939_20365.
  Xylitol <=> D-Xylulose. Xylitol + NAD+ <=> D-Xylulose + NADH + H+ (R01896, EC 1.1.1.9). Catalysed by D-xylulose reductase: BA939_19180.
  D-Xylulose <=> D-Xylulose 5-phosphate. ATP + D-Xylulose <=> ADP + D-Xylulose 5-phosphate (R01639, EC 2.7.1.17). Catalysed by xylulokinase: BA939_25665.
  D-Glucose 1-phosphate => UDP-glucose. UTP + D-Glucose 1-phosphate <=> Diphosphate + UDP-glucose (R00289, EC 2.7.7.9). Catalysed by UTP--glucose-1-phosphate uridylyltransferase: BA939_20840, BA939_23130.
  D-Fructuronate <=> D-Mannonate. D-Mannonate + NAD+ <=> D-Fructuronate + NADH + H+ (R02454, EC 1.1.1.57). Catalysed by fructuronate reductase: BA939_20510.
  D-Mannonate <=> 2-Dehydro-3-deoxy-D-gluconate. D-Mannonate <=> 2-Dehydro-3-deoxy-D-gluconate + H2O (R05606, EC 4.2.1.8). Catalysed by mannonate dehydratase: BA939_17755, BA939_18230.
  D-Tagaturonate => D-Altronate. D-Altronate + NAD+ <=> D-Tagaturonate + NADH + H+ (R02555, EC 1.1.1.58). Catalysed by tagaturonate reductase: BA939_08640.
  3-Dehydro-L-gulonate => 3-Dehydro-L-gulonate 6-phosphate. 3-Dehydro-L-gulonate + ATP <=> 3-Dehydro-L-gulonate 6-phosphate + ADP (R07127, EC 2.7.1.53). Catalysed by L-xylulokinase: BA939_21540.
  L-Xylulose <=> L-Xylulose 5-phosphate. ATP + L-Xylulose <=> ADP + L-Xylulose 5-phosphate (R01901, EC 2.7.1.53). Catalysed by L-xylulokinase: BA939_21540.
  L-Xylulose <=> L-Lyxose (R01906, EC 5.3.1.-). Catalysed by L-rhamnose isomerase / sugar isomerase: BA939_24610.
  D-Xylonate <=> 2-Dehydro-3-deoxy-D-xylonate. D-Xylonate <=> 2-Dehydro-3-deoxy-D-xylonate + H2O (R02429, EC 4.2.1.82). Catalysed by xylonate dehydratase: BA939_08255, BA939_18050.
  2,5-Dioxopentanoate => 2-Oxoglutarate. 2,5-Dioxopentanoate + NADP+ + H2O <=> 2-Oxoglutarate + NADPH + H+ (R00264, EC 1.2.1.26). Catalysed by 2,5-dioxopentanoate dehydrogenase: BA939_18240.
  D-Xylose <=> D-Xylulose (R01432, EC 5.3.1.5). Catalysed by xylose isomerase: BA939_25670.
  5-Dehydro-4-deoxy-D-glucuronate <=> (4S)-4,6-Dihydroxy-2,5-dioxohexanoate (R04383, EC 5.3.1.17). Catalysed by 4-deoxy-L-threo-5-hexosulose-uronate ketol-isomerase: BA939_26310.
  4-Deoxy-L-threo-hex-4-enopyranuronate <=> 5-Dehydro-4-deoxy-D-glucuronate (R13196, EC 4.2.99.25). Catalysed by unsaturated pyranuronate lyase: BA939_26295.
  2-Dehydro-3-deoxy-D-gluconate <=> (4S)-4,6-Dihydroxy-2,5-dioxohexanoate. 2-Dehydro-3-deoxy-D-gluconate + NAD+ <=> (4S)-4,6-Dihydroxy-2,5-dioxohexanoate + NADH + H+ (R01542, EC 1.1.1.127). Catalysed by 2-dehydro-3-deoxy-D-gluconate 5-dehydrogenase: BA939_26315.
  D-Ribulose 5-phosphate <=> D-Xylulose 5-phosphate (R01529, EC 5.1.3.1). Catalysed by ribulose-phosphate 3-epimerase: BA939_03860.
  D-Ribulose <=> D-Ribulose 5-phosphate. ATP + D-Ribulose <=> ADP + D-Ribulose 5-phosphate (R01526, EC 2.7.1.47). Catalysed by D-ribulokinase: BA939_19150, BA939_25535.
  Ribitol <=> D-Ribulose. Ribitol + NAD+ <=> D-Ribulose + NADH + H+ (R01895, EC 1.1.1.56). Catalysed by ribitol 2-dehydrogenase: BA939_19155.

## Compounds on the reference map, across all species
Pyruvate; 2-Oxoglutarate; UDP-glucose; D-Glucose 1-phosphate; Glycerone phosphate; Glycerol; UDP-glucuronate; D-Xylose; D-Glucuronate; D-Ribulose 5-phosphate; 2-Dehydro-3-deoxy-D-gluconate; D-Arabinose; D-Xylulose 5-phosphate; L-Arabinose; Glycolaldehyde; D-Ribulose; D-Xylulose; L-Xylulose; D-Galacturonate; Xylitol; 2,5-Dioxopentanoate; Pectate; Ribitol; D-Lyxose; D-Xylonate; L-Ribulose; D-Mannonate; L-Arabitol; D-Tagaturonate; 3-Dehydro-L-gulonate; Pectin; CDP-ribitol; L-Gulonate; D-Altronate; D-Fructuronate; D-Ribitol 5-phosphate; L-Ribulose 5-phosphate; L-Lyxose; D-Arabitol; D-Xylonolactone; Digalacturonate; L-Glyceraldehyde; D-Xylono-1,4-lactone; beta-D-Glucuronoside; L-Xylulose 5-phosphate; 2-Dehydro-3-deoxy-D-xylonate; 5-Dehydro-4-deoxy-D-glucuronate; (4S)-4,6-Dihydroxy-2,5-dioxohexanoate; (4R,5S)-4,5,6-Trihydroxy-2,3-dioxohexanoate; D-Glucuronate 1-phosphate; L-Xylonate; L-Lyxonate; 4-(4-Deoxy-alpha-D-gluc-4-enuronosyl)-D-galacturonate; L-Xylulose 1-phosphate; 3-Dehydro-L-gulonate 6-phosphate; L-Galactonate; 2-Dehydro-3-deoxy-L-galactonate; D-Ribulose 1-phosphate; 4-Deoxy-L-threo-hex-4-enopyranuronate

The pathway described above: Pentose and glucuronate interconversions - Rhizobium sp. S41
KEGG pathway rhv00040
Class: Metabolism > Carbohydrate metabolism

## Related pathways
  Glycolysis / Gluconeogenesis; Citrate cycle (TCA cycle); Pentose phosphate pathway; Galactose metabolism; Ascorbate and aldarate metabolism; Amino sugar and nucleotide sugar metabolism; Glycerolipid metabolism; Inositol phosphate metabolism; Riboflavin metabolism
